Folate metabolism in Clostridium beijerinckii NCIMB 8052
Subsystem of AGORA 1.03 Clostridium beijerinckii NCIMB 8052, a genome-scale metabolic model of Clostridium beijerinckii NCIMB 8052. It holds 30 reactions and 23 genes.

1. 4-amino-4-deoxychorismate synthase (ADCS), EC 2.6.1.85
   chorismate + L-glutamine → 4-amino-4-deoxychorismate + L-glutamate(1-)  (cytosol)
   Genes: 290402.34.peg.4039 or 290402.34.peg.4040

2. 4-aminobenzoate synthase (ADCL), EC 4.1.3.38
   4-amino-4-deoxychorismate → 4-Aminobenzoate + H+ + pyruvate  (cytosol)
   Genes: 290402.34.peg.4039 or 290402.34.peg.4040

3. dihydropteroate synthase (DHPS)
   2-Amino-4-hydroxy-6-hydroxymethyl-7,8-dihydropteridine + 4-Aminobenzoate → Dihydropteroate + H2O  (cytosol)
   Genes: g.689.peg.1187

4. dihydrofolate synthase (DHFS), EC 6.3.2.12, 6.3.2.17
   ATP + Dihydropteroate + L-glutamate(1-) → ADP + 7,8-Dihydrofolate + H+ + phosphate  (cytosol)
   Genes: 290402.34.peg.1765

5. dihydrofolate reductase (DHFOR2)
   7,8-Dihydrofolate + NADP+ ⇌ Folate + NADPH  (cytosol)
   Genes: g.689.peg.1336 or g.689.peg.4037

6. Dihydrofolate Reductase (DHFR), EC 1.5.1.3
   7,8-Dihydrofolate + H+ + NADPH ⇌ NADP+ + 5,6,7,8-Tetrahydrofolate  (cytosol)
   Genes: 290402.34.peg.2209 or 290402.34.peg.4869

7. Folylpolyglutamate Synthetase (FPGS)
   ATP + 4 L-glutamate(1-) + 5,6,7,8-Tetrahydrofolate → pentaglutamyl folate (THF) + ADP + 3 H2O + H+ + phosphate  (cytosol)
   Genes: 290402.34.peg.1765

8. TetrahydrofolateL-glutamate gamma-ligase (ADP-forming) (FPGS_tm), EC 6.3.2.17
   ATP + L-glutamate(1-) + 5,6,7,8-Tetrahydrofolate → ADP + H+ + phosphate + Tetrahydrofolyl-[Glu](2)  (cytosol)
   Genes: g.689.peg.517 and g.689.peg.517

9. Formate-Tetrahydrofolate Ligase (FTHFL)
   ATP + Formate + 5,6,7,8-Tetrahydrofolate → 10-Formyltetrahydrofolate + ADP + phosphate  (cytosol)
   Genes: g.689.peg.132

10. Folylpolyglutamate Synthetase (10Fthf) (FPGS7)
   10-Formyltetrahydrofolate + ATP + 4 L-glutamate(1-) → 10-formyltetrahydrofolate-[Glu](5) + ADP + 3 H2O + H+ + phosphate  (cytosol)
   Genes: g.689.peg.517 and g.689.peg.517

11. Methenyltetrahydrofolate Cyclohydrolase (MTHFC), EC 1.5.1.15, 3.5.4.9
   H2O + 5,10-Methenyltetrahydrofolate ⇌ 10-Formyltetrahydrofolate + H+  (cytosol)
   Genes: g.689.peg.132 or (g.689.peg.96 and g.689.peg.96)

12. Glutamate formiminotransferase (EC 2.1.2.5) @ Glutamate formyltransferase (GLUFORT)
   5-Formiminotetrahydrofolate + L-glutamate(1-) ⇌ N-Formimidoyl-L-glutamate + H+ + 5,6,7,8-Tetrahydrofolate  (cytosol)
   Genes: g.689.peg.577

13. Glycine Cleavage System (GLYCL), EC 1.4.4.2, 1.8.1.4, 2.1.2.10
   Glycine + NAD+ + 5,6,7,8-Tetrahydrofolate → CO2 + 5,10-Methylenetetrahydrofolate + NADH + Ammonium  (cytosol)
   Genes: g.689.peg.590

14. methylenetetrahydrofolate reductase NADPH2 (METFR)
   5-Methyltetrahydrofolate + NADP+ ⇌ 2 H+ + 5,10-Methylenetetrahydrofolate + NADPH  (cytosol)
   Genes: g.689.peg.370

15. Methylenetetrahydrofolate Dehydrogenase (NADP) (MTHFD), EC 1.5.1.5
   5,10-Methylenetetrahydrofolate + NADP+ ⇌ 5,10-Methenyltetrahydrofolate + NADPH  (cytosol)
   Genes: g.689.peg.96 and g.689.peg.96

16. aminomethyltransferase (FOMETR)
   5-formyltetrahydrofolate(2-) + H+ ⇌ H2O + 5,10-Methenyltetrahydrofolate  (cytosol)
   Genes: g.689.peg.590

17. Formiminotetrahydrofolate Cyclodeaminase (Ec 4.3.1.4) (FORTHFC)
   5-Formiminotetrahydrofolate + 2 H+ ⇌ 5,10-Methenyltetrahydrofolate + Ammonium  (cytosol)
   Genes: g.689.peg.715

18. 5-Methyltetrahydrofolate:NAD+ Oxidoreductase / Ec:1.5.1.20 (r0792)
   5-Methyltetrahydrofolate + NAD+ ⇌ 2 H+ + 5,10-Methylenetetrahydrofolate + NADH  (cytosol)
   Genes: g.689.peg.370

19. dihydropteroate synthase (DHPS2), EC 2.5.1.15
   4-Aminobenzoate + 6-hydroxymethyl-dihydropterin pyrophosphate → Dihydropteroate + Diphosphate  (cytosol)
   Genes: 290402.34.peg.206

20. dihydropteroate synthase (FOLD3), EC 2.5.1.15
   2-Amino-4-hydroxy-6-hydroxymethyl-7,8-dihydropteridine diphosphate + 4-Aminobenzoate → Dihydropteroate + Diphosphate  (cytosol)
   Genes: g.689.peg.1187

21. alkaline phosphatase (Dihydroneopterin) (AKP1), EC 3.1.3.1
   7,8-dihydroneopterin 3-triphosphate(4-) + 3 H2O → Dihydroneopterin + 2 H+ + 3 phosphate  (cytosol)
   Genes: g.689.peg.1812

22. dihydroneopterin aldolase (DHNPA)
   Dihydroneopterin → 2-Amino-4-hydroxy-6-hydroxymethyl-7,8-dihydropteridine + glycolaldehyde  (cytosol)
   Genes: g.689.peg.1789

23. 2-amino-4-hydroxy-6-hydroxymethyldihydropteridine diphosphokinase (HPPK)
   2-Amino-4-hydroxy-6-hydroxymethyl-7,8-dihydropteridine + ATP → 2-Amino-4-hydroxy-6-hydroxymethyl-7,8-dihydropteridine diphosphate + AMP + H+  (cytosol)
   Genes: g.689.peg.1789

24. dihydroneopterin aldolase (DHNPA2)
   Dihydroneopterin → 6-hydroxymethyl dihydropterin + glycolaldehyde  (cytosol)
   Genes: 290402.34.peg.207

25. 6-hydroxymethyl-dihydropterin pyrophosphokinase (HPPK2), EC 2.7.6.3
   6-hydroxymethyl dihydropterin + ATP → 6-hydroxymethyl-dihydropterin pyrophosphate + AMP + H+  (cytosol)
   Genes: 290402.34.peg.207

26. 5-Formethyltetrahydrofolate Cyclo-Ligase (FTHFCL), EC 6.3.3.2
   5-formyltetrahydrofolate(2-) + ATP → ADP + 5,10-Methenyltetrahydrofolate + phosphate  (cytosol)
   Genes: g.689.peg.2088

27. GTP 7, 8-8, 9-Dihydrolase (r0120), EC 3.5.4.16
   GTP + H2O → Formamidopyrimidine nucleoside triphosphate  (cytosol)
   Genes: g.689.peg.1844 or (g.689.peg.1491 or g.689.peg.460)

28. Formamidopyrimidine Nucleoside Triphosphate 7, 8-8, 9-Dihydrolase (r0775), EC 3.5.4.16
   Formamidopyrimidine nucleoside triphosphate + H2O → 2,5-Diaminopyrimidine nucleoside triphosphate + Formate + H+  (cytosol)
   Genes: g.689.peg.1844 or (g.689.peg.1491 or g.689.peg.460)

29. GTP 7, 8-8, 9-Dihydrolase (r0777), EC 3.5.4.16
   2,5-Diaminopyrimidine nucleoside triphosphate → 2,5-Diamino-6-(5-triphosphoryl-3,4-trihydroxy-2-oxopentyl)- amino-4-oxopyrimidine  (cytosol)
   Genes: g.689.peg.1844 or (g.689.peg.460 or g.689.peg.1491)

30. 2-Amino-4-Hydroxy-6- (Erythro-1, 2, 3-Trihydroxypropyl) Dihydropteridine Triphosphate 7, 8-8, 9-Dihydrolase (r0708), EC 3.5.4.16
   7,8-dihydroneopterin 3-triphosphate(4-) + H2O → 2,5-Diamino-6-(5-triphosphoryl-3,4-trihydroxy-2-oxopentyl)- amino-4-oxopyrimidine  (cytosol)
   Genes: g.689.peg.1844 or (g.689.peg.1491 or g.689.peg.460)

Genes: 290402.34.peg.4039, 290402.34.peg.4040, g.689.peg.1812, g.689.peg.1336, g.689.peg.4037, 290402.34.peg.2209, 290402.34.peg.4869, 290402.34.peg.1765, g.689.peg.1789, 290402.34.peg.207, g.689.peg.1187, 290402.34.peg.206, g.689.peg.590, g.689.peg.715, g.689.peg.517, g.689.peg.2088, g.689.peg.132, g.689.peg.577, g.689.peg.370, g.689.peg.96, g.689.peg.1844, g.689.peg.1491, g.689.peg.460